Lactobacillus mellis strain Hon2 (Tjmoutinho/Lactobacillus): Lysine biosynthesis
Organism: Bombilactobacillus mellis
7 reactions and 5 genes.
The model file names no subsystems; reactions are grouped by the subsystem or pathway that their identifiers have in BiGG, VMH, KEGG or MetaCyc, so a group may be only a fragment of its pathway.

reaction | equation | compartment | EC | gene rule | PMID
N6-Acetyl-LL-2,6-diaminoheptanedioate amidohydrolase | H2O + N-acetyl-LL-2,6-diaminopimelate ⇌ Acetate + LL-2,6-Diaminopimelate | cytosol | 3.5.1.47 | 1218508_._4_._peg_._1081 or 1218508_._4_._peg_._88 | -
LL-2,6-Diaminoheptanedioate 2-epimerase | LL-2,6-Diaminopimelate ⇌ meso-2,6-Diaminopimelate | cytosol | 5.1.1.7 | 1218508_._4_._peg_._1085 | -
meso-2,6-diaminoheptanedioate carboxy-lyase (L-lysine-forming) | H+ + meso-2,6-Diaminopimelate ⇌ CO2 + L-Lysine | cytosol | 4.1.1.20 | 1218508_._4_._peg_._1083 | -
UDP-N-acetylmuramoyl-L-alanyl-D-glutamate:(L)-meso-2,6-diaminoheptanedioate gamma-ligase (ADP-forming) | ATP + meso-2,6-Diaminopimelate + UDP-N-acetylmuramoyl-L-alanyl-D-glutamate → ADP + Phosphate + H+ + UDP-N-acetylmuramoyl-L-alanyl-D-gamma-glutamyl-meso-2-6-diaminopimelate | cytosol | 6.3.2.13 | - | -
UDP-N-acetylmuramoyl-L-alanyl-D-glutamyl-meso-2,6-diaminoheptanedioate:D-alanyl-D-alanine ligase(ADP-forming) | ATP + Ala-Ala + UDP-N-acetylmuramoyl-L-alanyl-D-gamma-glutamyl-meso-2-6-diaminopimelate → ADP + Phosphate + H+ + UDP-N-acetylmuramoyl-L-alanyl-D-glutamyl-6-carboxy-L-lysyl-D-alanyl- D-alanine | cytosol | 6.3.2.10, 6.3.2.15 | - | -
rxn03012 | L-2-Amino-6-oxopimelate → H2O + H+ + tetrahydrodipicolinate | cytosol | 3.5.99.- | - | -
Acetyl-CoA:L-2,3,4,5-tetrahydrodipicolinate N2-acetyltransferase | H2O + Acetyl-CoA + tetrahydrodipicolinate ⇌ CoA + L-2-Acetamido-6-oxopimelate | cytosol | 2.3.1.89 | 1218508_._4_._peg_._1082 | -